KBase model GCF_000833105.2: Methane metabolism
Organism: Clostridium beijerinckii
4 reactions and 11 genes.
The model file names no subsystems; reactions are grouped by the subsystem or pathway that their identifiers have in BiGG, VMH, KEGG or MetaCyc, so a group may be only a fragment of its pathway.

1. D-arabino-hex-3-ulose-6-phosphate isomerase, EC 5.3.1.27
   D-arabino-6-Phospho-hex-3-ulose <=> D-fructose-6-phosphate  (cytosol)
   Genes: LF65_RS25315
   KEGG R05339

2. ATP:D-fructose-6-phosphate 1-phosphotransferase, EC 2.7.1.11
   ATP + D-fructose-6-phosphate <=> ADP + H+ + D-fructose-1,6-bisphosphate  (cytosol)
   Genes: LF65_RS05150 and LF65_RS26680
   KEGG R00756

3. D-Fructose-1,6-bisphosphate 1-phosphohydrolase, EC 3.1.3.11
   H2O + D-fructose-1,6-bisphosphate => Phosphate + D-fructose-6-phosphate  (cytosol)
   Genes: LF65_RS24730 and LF65_RS14780
   KEGG R00762

4. D-fructose-1,6-bisphosphate D-glyceraldehyde-3-phosphate-lyase (glycerone-phosphate-forming), EC 4.1.2.13
   D-fructose-1,6-bisphosphate <=> Glycerone-phosphate + Glyceraldehyde3-phosphate  (cytosol)
   Genes: (LF65_RS13420 and LF65_RS13415 and LF65_RS07960 and LF65_RS08000 and LF65_RS10145) or LF65_RS16520
   KEGG R01068

Genes: LF65_RS05150, LF65_RS26680, LF65_RS24730, LF65_RS14780, LF65_RS13420, LF65_RS13415, LF65_RS07960, LF65_RS08000, LF65_RS10145, LF65_RS16520, LF65_RS25315